# Cardiolipin Biosynthesis CL(8:0/15:0/i-22:0/25:0) (SMP0311102, PW316759)

Organism: Mus musculus
Category: Metabolite Pathway / Metabolic
Propagated by homology from PW233707

## Summary
Cardiolipin (CL) is an important component of the inner mitochondrial membrane where it constitutes about 20% of the total lipid composition. It is essential for the optimal function of numerous enzymes that are involved in mitochondrial energy metabolism (Wikipedia). Cardiolipin biosynthesis occurs mainly in the mitochondria, but there also exists an alternative synthesis route for CDP-diacylglycerol that takes place in the endoplasmic reticulum. This second route may supplement this pathway. All membrane-localized enzymes are coloured dark green in the image. First, dihydroxyacetone phosphate (or glycerone phosphate) from glycolysis is used by the cytosolic enzyme glycerol-3-phosphate dehydrogenase [NAD(+)] to synthesize sn-glycerol 3-phosphate. Second, the mitochondrial outer membrane enzyme glycerol-3-phosphate acyltransferase esterifies an acyl-group to the sn-1 position of sn-glycerol 3-phosphate to form 1-acyl-sn-glycerol 3-phosphate (lysophosphatidic acid or LPA). Third, the enzyme 1-acyl-sn-glycerol-3-phosphate acyltransferase converts LPA into phosphatidic acid (PA or 1,2-diacyl-sn-glycerol 3-phosphate) by esterifying an acyl-group to the sn-2 position of the glycerol backbone. PA is then transferred to the inner mitochondrial membrane to continue cardiolipin synthesis. Fourth, magnesium-dependent phosphatidate cytidylyltransferase catalyzes the conversion of PA into CDP-diacylglycerol. Fifth, CDP-diacylglycerol--glycerol-3-phosphate 3-phosphatidyltransferase synthesizes phosphatidylglycerophosphate (PGP). Sixth, phosphatidylglycerophosphatase and protein-tyrosine phosphatase dephosphorylates PGP to form phosphatidylglycerol (PG). Last, cardiolipin synthase catalyzes the synthesis of cardiolipin by transferring a phosphatidyl group from a second CDP-diacylglycerol to PG. It requires a divalent metal cation cofactor.

## Reactions among these elements
1. Dihydroxyacetone phosphate + NADH => Glycerol 3-phosphate + NAD; catalysed by Glycerol-3-phosphate dehydrogenase [NAD(+)], cytoplasmic (Gpd1)
2. Octanoyl-CoA + Glycerol 3-phosphate => Coenzyme A + LysoPA(8:0/0:0); catalysed by Glycerol-3-phosphate acyltransferase (Gpam)
3. LysoPA(8:0/0:0) + Pentadecanoyl-CoA => Coenzyme A + PA(8:0/15:0); catalysed by 1-Acyl-sn-glycerol-3-phosphate acyltransferase epsilon

## Proteins
Glycerol-3-phosphate dehydrogenase [NAD(+)], cytoplasmic (Gpd1, P13707); Glycerol-3-phosphate dehydrogenase [NAD(+)], cytoplasmic (Gpd1, Q5DTS5); 1-Acyl-sn-glycerol-3-phosphate acyltransferase epsilon (Agpat5, Q9D1E8); 1-acyl-sn-glycerol-3-phosphate acyltransferase epsilon (Agpat5, Q8CGN6); Phosphatidate cytidylyltransferase 2 (Cds2, Q99L43); Phosphatidate cytidylyltransferase 2 (Cds2, Q6NSU1); CDP-diacylglycerol--glycerol-3-phosphate 3-phosphatidyltransferase, mitochondrial (Pgs1, Q8BHF7); CDP-diacylglycerol--glycerol-3-phosphate 3-phosphatidyltransferase, mitochondrial (Pgs1, Q8R4R7); Phosphatidylglycerophosphatase and protein-tyrosine phosphatase 1 (Ptpmt1, Q66GT5); Phosphatidylglycerophosphatase and protein-tyrosine phosphatase 1 (Ptpmt1, Q9D622); Glycerol-3-phosphate acyltransferase; Cardiolipin synthase

## Genes in the diagram
Gpam, Crls1

## Metabolites
Coenzyme A; Cytidine monophosphate; Cytidine triphosphate; Dihydroxyacetone phosphate; Glycerol 3-phosphate; Hydrogen Ion; LysoPA(8:0/0:0); NAD; NADH; Octanoyl-CoA; PA(8:0/15:0); Pentadecanoyl-CoA; PG(16:0/16:0); Phosphate; Pyrophosphate; Water

## References
PMID 3027100, PMID 3755721, PMID 3015943, PMID 1721057, PMID 16682971, PMID 16141072